Cardiolipin Biosynthesis CL(14:1(9Z)/15:0/18:0/18:1(9Z)) (SMP0097144, PW098167)

Organism: Drosophila melanogaster
Category: Metabolite Pathway / Metabolic

Description:
Cardiolipin (CL) is an important component of the inner mitochondrial membrane where it constitutes about 20% of the total lipid composition. It is essential for the optimal function of numerous enzymes that are involved in mitochondrial energy metabolism (Wikipedia). Cardiolipin biosynthesis occurs mainly in the mitochondria, but there also exists an alternative synthesis route for CDP-diacylglycerol that takes place in the endoplasmic reticulum. This second route may supplement this pathway. All membrane-localized enzymes are coloured dark green in the image. First, dihydroxyacetone phosphate (or glycerone phosphate) from glycolysis is used by the cytosolic enzyme glycerol-3-phosphate dehydrogenase [NAD(+)] to synthesize sn-glycerol 3-phosphate. Second, the mitochondrial outer membrane enzyme glycerol-3-phosphate acyltransferase esterifies an acyl-group to the sn-1 position of sn-glycerol 3-phosphate to form 1-acyl-sn-glycerol 3-phosphate (lysophosphatidic acid or LPA). Third, the enzyme 1-acyl-sn-glycerol-3-phosphate acyltransferase converts LPA into phosphatidic acid (PA or 1,2-diacyl-sn-glycerol 3-phosphate) by esterifying an acyl-group to the sn-2 position of the glycerol backbone. PA is then transferred to the inner mitochondrial membrane to continue cardiolipin synthesis. Fourth, magnesium-dependent phosphatidate cytidylyltransferase catalyzes the conversion of PA into CDP-diacylglycerol. Fifth, CDP-diacylglycerol--glycerol-3-phosphate 3-phosphatidyltransferase synthesizes phosphatidylglycerophosphate (PGP). Sixth, phosphatidylglycerophosphatase and protein-tyrosine phosphatase dephosphorylates PGP to form phosphatidylglycerol (PG). Last, cardiolipin synthase catalyzes the synthesis of cardiolipin by transferring a phosphatidyl group from a second CDP-diacylglycerol to PG. It requires a divalent metal cation cofactor.

Reactions and transport:
1. NADH + Dihydroxyacetone phosphate + Hydrogen Ion => NAD + Glycerol 3-phosphate; catalyst: Glycerol-3-phosphate dehydrogenase [NAD(+)], cytoplasmic (Gpdh)
2. Myristoleoyl-CoA + Glycerol 3-phosphate => Coenzyme A + LPA(14:1(9Z)/0:0); catalyst: BcDNA.GH07066 (mino)
3. Pentadecanoyl-CoA + LPA(14:1(9Z)/0:0) => Coenzyme A + PA(14:1(9Z)/15:0); catalyst: 1-acyl-sn-glycerol-3-phosphate acyltransferase (Agpat1)
4. Transport: PA(14:1(9Z)/15:0) [Mitochondrial Outer Membrane] => PA(14:1(9Z)/15:0) [Mitochondrial Inner Membrane]
5. Cytidine triphosphate + PA(14:1(9Z)/15:0) => CDP-DG(14:1(9Z)/15:0) + Pyrophosphate; catalyst: Phosphatidate cytidylyltransferase (CdsA-RA); EC 2.7.7.41
6. CDP-DG(14:1(9Z)/15:0) + Glycerol 3-phosphate => Cytidine monophosphate + PGP(14:1(9Z)/15:0); catalyst: CDP-diacylglycerol--glycerol-3-phosphate 3-phosphatidyltransferase (PL D); EC 2.7.8.5
7. Water + PGP(14:1(9Z)/15:0) => PG(14:1(9Z)/15:0) + Phosphate; catalyst: Phosphatidylglycerophosphatase and protein-tyrosine phosphatase 1 (PTPMT1)
8. CDP-DG(18:0/18:1(9Z)) + PG(14:1(9Z)/15:0) => Cytidine monophosphate + CL(14:1(9Z)/15:0/18:0/18:1(9Z)); catalyst: Probable cardiolipin synthase (CMP-forming) (CLS)

Linked pathways:
Glycolysis via Dihydroxyacetone phosphate

Proteins:
Phosphatidate cytidylyltransferase (CdsA-RA, B6IDT4); BcDNA.GH07066 (mino, Q9Y137); 1-acyl-sn-glycerol-3-phosphate acyltransferase (Agpat1, Q9VYJ4); Glycerol-3-phosphate dehydrogenase [NAD(+)], cytoplasmic (Gpdh, Q9VML0); CDP-diacylglycerol--glycerol-3-phosphate 3-phosphatidyltransferase (PL D, Q9VE36); Phosphatidylglycerophosphatase and protein-tyrosine phosphatase 1 (PTPMT1, Q9VCI6); Probable cardiolipin synthase (CMP-forming) (CLS, Q9VBN4)

Metabolites:
CDP-DG(14:1(9Z)/15:0); CDP-DG(18:0/18:1(9Z)); CL(14:1(9Z)/15:0/18:0/18:1(9Z)); Coenzyme A; Cytidine monophosphate; Cytidine triphosphate; Dihydroxyacetone phosphate; Glycerol 3-phosphate; Hydrogen Ion; LPA(14:1(9Z)/0:0); Myristoleoyl-CoA; NAD; NADH; PA(14:1(9Z)/15:0); PG(14:1(9Z)/15:0); PGP(14:1(9Z)/15:0); Pentadecanoyl-CoA; Phosphate; Pyrophosphate; Water

References:
PMID 21676256, PMID 22409430, PMID 21985965, PMID 10731132, PMID 12537568, PMID 12537572